Pathway: Biosynthesis of nucleotide sugars - Hafnia alvei
KEGG pathway hav01250
Organism: Hafnia alvei (Prokaryotes > Bacteria > Enterobacteria > Hafnia)
The steps and any description are KEGG's general ones. This genome's genes are matched to them by orthology.
Only part of this genome's gene assignments is listed here.
Class: Pathway map

UDP-MurNAc biosynthesis, Fru-6P => UDP-MurNAc (module M00995, complete in this genome)
1. D-Fructose 6-phosphate => D-Glucosamine 6-phosphate. L-Glutamine + D-Fructose 6-phosphate <=> L-Glutamate + D-Glucosamine 6-phosphate (R00768, EC 2.6.1.16). Catalysed by glutamine---fructose-6-phosphate transaminase (isomerizing): AT03_00625.
2. D-Glucosamine 6-phosphate => alpha-D-Glucosamine 1-phosphate. alpha-D-Glucosamine 1-phosphate <=> D-Glucosamine 6-phosphate (R02060, EC 5.4.2.10). Catalysed by phosphoglucosamine mutase: glmM (AT03_03460).
3. alpha-D-Glucosamine 1-phosphate => N-Acetyl-alpha-D-glucosamine 1-phosphate. Acetyl-CoA + alpha-D-Glucosamine 1-phosphate <=> CoA + N-Acetyl-alpha-D-glucosamine 1-phosphate (R05332, EC 2.3.1.157). Catalysed by bifunctional UDP-N-acetylglucosamine pyrophosphorylase / glucosamine-1-phosphate N-acetyltransferase: glmU (AT03_00620).
4. N-Acetyl-alpha-D-glucosamine 1-phosphate => UDP-N-acetyl-alpha-D-glucosamine. UTP + N-Acetyl-alpha-D-glucosamine 1-phosphate <=> Diphosphate + UDP-N-acetyl-alpha-D-glucosamine (R00416, EC 2.7.7.23). Catalysed by bifunctional UDP-N-acetylglucosamine pyrophosphorylase / glucosamine-1-phosphate N-acetyltransferase: glmU.
5. UDP-N-acetyl-alpha-D-glucosamine => UDP-N-acetyl-3-(1-carboxyvinyl)-D-glucosamine. Phosphoenolpyruvate + UDP-N-acetyl-alpha-D-glucosamine <=> UDP-N-acetyl-3-(1-carboxyvinyl)-D-glucosamine + Orthophosphate (R00660, EC 2.5.1.7). Catalysed by UDP-N-acetylglucosamine 1-carboxyvinyltransferase: AT03_18885.
6. UDP-N-acetyl-3-(1-carboxyvinyl)-D-glucosamine => UDP-N-acetylmuramate. UDP-N-acetylmuramate + NAD+ <=> UDP-N-acetyl-3-(1-carboxyvinyl)-D-glucosamine + NADH + H+ (R03191, EC 1.3.1.98). Catalysed by UDP-N-acetylmuramate dehydrogenase: murB (AT03_02165). Alternatively: UDP-N-acetylmuramate + NADP+ <=> UDP-N-acetyl-3-(1-carboxyvinyl)-D-glucosamine + NADPH + H+ (R03192, EC 1.3.1.98). Catalysed by UDP-N-acetylmuramate dehydrogenase: murB.

ADP-LDmanHep biosynthesis, sedoheptulose-7P => ADP-LDmanHep (module M00064, complete in this genome)
1. Sedoheptulose 7-phosphate <=> D-glycero-beta-D-manno-Heptose 7-phosphate (R05645, EC 5.3.1.28). Catalysed by D-sedoheptulose 7-phosphate isomerase: gmhA (AT03_17245).
2. D-glycero-beta-D-manno-Heptose 7-phosphate => D-glycero-beta-D-manno-Heptose 1,7-bisphosphate. ATP + D-glycero-beta-D-manno-Heptose 7-phosphate <=> ADP + D-glycero-beta-D-manno-Heptose 1,7-bisphosphate (R05646, EC 2.7.1.167). Catalysed by D-beta-D-heptose 7-phosphate kinase / D-beta-D-heptose 1-phosphate adenosyltransferase: AT03_03990.
3. D-glycero-beta-D-manno-Heptose 1,7-bisphosphate => D-glycero-beta-D-manno-Heptose 1-phosphate. D-glycero-beta-D-manno-Heptose 1,7-bisphosphate + H2O <=> D-glycero-beta-D-manno-Heptose 1-phosphate + Orthophosphate (R05647, EC 3.1.3.82). Catalysed by D-glycero-D-manno-heptose 1,7-bisphosphate phosphatase: AT03_18660.
4. D-glycero-beta-D-manno-Heptose 1-phosphate => ADP-D-glycero-beta-D-manno-heptose. ATP + D-glycero-beta-D-manno-Heptose 1-phosphate <=> Diphosphate + ADP-D-glycero-beta-D-manno-heptose (R05644, EC 2.7.7.70). Catalysed by D-beta-D-heptose 7-phosphate kinase / D-beta-D-heptose 1-phosphate adenosyltransferase: AT03_03990.
5. ADP-D-glycero-beta-D-manno-heptose <=> ADP-L-glycero-beta-D-manno-heptose (R05176, EC 5.1.3.20). Catalysed by ADP-L-glycero-D-manno-heptose 6-epimerase: rfaD (AT03_01270).

Und-P-alpha-L-Ara4N biosynthesis, UDP-Glc => UDP-L-Ara4FN => Und-P-alpha-L-Ara4N (module M00761, complete in this genome)
1. UDP-glucose => UDP-glucuronate. UDP-glucose + H2O + 2 NAD+ <=> UDP-glucuronate + 2 NADH + 2 H+ (R00286, EC 1.1.1.22). Catalysed by UDPglucose 6-dehydrogenase: AT03_13910.
2. UDP-glucuronate => UDP-L-Ara4O. UDP-glucuronate + NAD+ <=> UDP-L-Ara4O + CO2 + NADH + H+ (R07658, EC 1.1.1.305). Catalysed by UDP-4-amino-4-deoxy-L-arabinose formyltransferase / UDP-glucuronic acid dehydrogenase (UDP-4-keto-hexauronic acid decarboxylating): AT03_10625.
3. UDP-L-Ara4O => UDP-L-Ara4N. UDP-L-Ara4O + L-Glutamate <=> UDP-L-Ara4N + 2-Oxoglutarate (R07659, EC 2.6.1.87). Catalysed by UDP-4-amino-4-deoxy-L-arabinose-oxoglutarate aminotransferase: AT03_10615.
4. UDP-L-Ara4N => UDP-L-Ara4FN. 10-Formyltetrahydrofolate + UDP-L-Ara4N <=> Tetrahydrofolate + UDP-L-Ara4FN (R07660, EC 2.1.2.13). Catalysed by UDP-4-amino-4-deoxy-L-arabinose formyltransferase / UDP-glucuronic acid dehydrogenase (UDP-4-keto-hexauronic acid decarboxylating): AT03_10625.
5. UDP-L-Ara4FN => Undecaprenyl phosphate alpha-L-Ara4FN. UDP-L-Ara4FN + di-trans,poly-cis-Undecaprenyl phosphate <=> Undecaprenyl phosphate alpha-L-Ara4FN + UDP (R07661, EC 2.4.2.53). Catalysed by undecaprenyl-phosphate 4-deoxy-4-formamido-L-arabinose transferase: AT03_10620.
6. Undecaprenyl phosphate alpha-L-Ara4FN => Undecaprenyl phosphate alpha-L-Ara4N. Undecaprenyl phosphate alpha-L-Ara4FN + H2O <=> Undecaprenyl phosphate alpha-L-Ara4N + Formate (R07662, EC 3.5.1.-). Catalysed by undecaprenyl phosphate-alpha-L-ara4FN deformylase: AT03_10630.

UDP-Glc biosynthesis, Glc => UDP-Glc (module M00549, complete in this genome)
1. alpha-D-Glucose => alpha-D-Glucose 6-phosphate. ATP + alpha-D-Glucose <=> ADP + alpha-D-Glucose 6-phosphate (R01786, EC 2.7.1.2). Catalysed by glucokinase: glk (AT03_07380).
2. alpha-D-Glucose 6-phosphate => D-Glucose 1-phosphate. D-Glucose 1-phosphate <=> alpha-D-Glucose 6-phosphate (R00959, EC 5.4.2.2). Catalysed by phosphoglucomutase: AT03_06735.
3. D-Glucose 1-phosphate => UDP-glucose. UTP + D-Glucose 1-phosphate <=> Diphosphate + UDP-glucose (R00289, EC 2.7.7.9). Catalysed by UTP--glucose-1-phosphate uridylyltransferase: AT03_04545, AT03_10125, AT03_13915.

UDP-Gal biosynthesis, Gal => UDP-Gal (module M00554, complete in this genome)
1. alpha-D-Galactose => alpha-D-Galactose 1-phosphate. ATP + alpha-D-Galactose <=> ADP + alpha-D-Galactose 1-phosphate (R01092, EC 2.7.1.6). Catalysed by galactokinase: AT03_15760.
2. alpha-D-Galactose 1-phosphate => UDP-alpha-D-galactose. UDP-glucose + alpha-D-Galactose 1-phosphate <=> D-Glucose 1-phosphate + UDP-alpha-D-galactose (R00955, EC 2.7.7.12). Catalysed by UDPglucose--hexose-1-phosphate uridylyltransferase: AT03_15755.

UDP-ManNAcA biosynthesis, UDP-GlcNAc => UDP-ManNAcA (module M01014, complete in this genome)
1. UDP-N-acetyl-alpha-D-glucosamine <=> UDP-N-acetyl-D-mannosamine (R00420, EC 5.1.3.14). Catalysed by UDP-N-acetylglucosamine 2-epimerase (non-hydrolysing): AT03_01710.
2. UDP-N-acetyl-D-mannosamine => UDP-N-acetyl-D-mannosaminouronate. UDP-N-acetyl-D-mannosamine + 2 NAD+ + H2O <=> UDP-N-acetyl-D-mannosaminouronate + 2 NADH + 2 H+ (R03317, EC 1.1.1.336). Catalysed by UDP-N-acetyl-D-mannosaminuronic acid dehydrogenase: wecC (AT03_01715).

GDP-DDmanHep biosynthesis, sedoheptulose-7P => GDP-DDmanHep (module M01028, partly present)
1. Sedoheptulose 7-phosphate <=> D-glycero-alpha-D-manno-Heptose 7-phosphate (R09769, EC 5.3.1.28). Catalysed by D-sedoheptulose 7-phosphate isomerase: gmhA.
2. D-glycero-alpha-D-manno-Heptose 7-phosphate => D-glycero-alpha-D-manno-Heptose 1,7-bisphosphate. Reaction R09770.
3. D-glycero-alpha-D-manno-Heptose 1,7-bisphosphate => D-glycero-alpha-D-manno-Heptose 1-phosphate. D-glycero-alpha-D-manno-Heptose 1,7-bisphosphate + H2O <=> D-glycero-alpha-D-manno-Heptose 1-phosphate + Orthophosphate (R09771, EC 3.1.3.83). Catalysed by D-glycero-D-manno-heptose 1,7-bisphosphate phosphatase: AT03_18660.
4. D-glycero-alpha-D-manno-Heptose 1-phosphate => GDP-D-glycero-alpha-D-manno-heptose. Reaction R09772.

Further reactions
  D-Fructose 6-phosphate <=> D-Mannose 6-phosphate. D-Mannose 6-phosphate <=> D-Fructose 6-phosphate (R00772, EC 5.3.1.8). Catalysed by mannose-6-phosphate isomerase: AT03_11230.
  D-Ribulose 5-phosphate => D-Arabinose 5-phosphate. D-Arabinose 5-phosphate <=> D-Ribulose 5-phosphate (R01530, EC 5.3.1.13). Catalysed by arabinose-5-phosphate isomerase: AT03_18925.
  dTDP-4-oxo-6-deoxy-D-glucose => dTDP-4-amino-4,6-dideoxy-D-glucose. dTDP-4-amino-4,6-dideoxy-D-glucose + 2-Oxoglutarate <=> dTDP-4-oxo-6-deoxy-D-glucose + L-Glutamate (R02773, EC 2.6.1.33). Catalysed by dTDP-4-amino-4,6-dideoxy-D-glucose transaminase: AT03_13955.
  1,6-Anhydro-N-acetyl-beta-muramate => N-Acetylmuramic acid 6-phosphate. ATP + 1,6-Anhydro-N-acetyl-beta-muramate + H2O <=> ADP + N-Acetylmuramic acid 6-phosphate (R12755, EC 2.7.1.170). Catalysed by anhydro-N-acetylmuramic acid kinase: anmK (AT03_11410).
  N-Acetyl-D-glucosamine => N-Acetyl-D-glucosamine 6-phosphate. ATP + N-Acetyl-D-glucosamine <=> ADP + N-Acetyl-D-glucosamine 6-phosphate (R01201, EC 2.7.1.59). Catalysed by N-acetylglucosamine kinase: AT03_12680.
  UDP-glucose <=> UDP-alpha-D-galactose (R00291, EC 5.1.3.2). Catalysed by UDP-glucose 4-epimerase: AT03_15750.
  D-Glucose 1-phosphate => ADP-glucose. ATP + D-Glucose 1-phosphate <=> Diphosphate + ADP-glucose (R00948, EC 2.7.7.27). Catalysed by glucose-1-phosphate adenylyltransferase: glgC (AT03_20755).
  alpha-D-Glucose 6-phosphate <=> D-Fructose 6-phosphate (R13199, EC 5.3.1.9). Catalysed by glucose-6-phosphate isomerase: pgi (AT03_02505).
  D-Fructose => D-Fructose 6-phosphate. ATP + D-Fructose <=> ADP + D-Fructose 6-phosphate (R00760, EC 2.7.1.4). Catalysed by fructokinase: AT03_09525, AT03_16080.

Modules complete in this genome
  CMP-KDO biosynthesis, ribulose-5P => CMP-KDO (M00063)
  ADP-LDmanHep biosynthesis, sedoheptulose-7P => ADP-LDmanHep (M00064)
  UDP-Glc biosynthesis, Glc => UDP-Glc (M00549)
  Und-P-alpha-L-Ara4N biosynthesis, UDP-Glc => UDP-L-Ara4FN => Und-P-alpha-L-Ara4N (M00761)
  UDP-Gal biosynthesis, Gal => UDP-Gal (M00554)
  UDP-GlcNAc biosynthesis, prokaryotes, Fru-6P => UDP-GlcNAc (M00909)
  UDP-MurNAc biosynthesis, Fru-6P => UDP-MurNAc (M00995)
  UDP-ManNAcA biosynthesis, UDP-GlcNAc => UDP-ManNAcA (M01014)
